One subsystem of AGORA2 Acinetobacter calcoaceticus TG19588, a genome-scale metabolic model of Acinetobacter calcoaceticus TG19588, version 2.01: 38 reactions and 31 genes.

reaction | equation | compartment | EC | gene rule | PMID
dTDP-4-amino-4,6-dideoxy-D-glucose ammonia-lyase(dTDP-3-oxo-4,6-dideoxy-D-glucose-forming) | dTDP-4-amino-4,6-dideoxy-D-galactose ⇌ dTDP-3-oxo-4,6-dideoxy-D-glucose + Ammonium | cytosol | - | B790_RS0110850 | -
R07384 | CMP + 2 H+ + Plasmenylethanolamine ⇌ 1-Alkenyl-2-acylglycerol + CDP-ethanolamine(1-) | cytosol | - | B790_RS0114805 or mraY | -
Ethanolamine ammonia-lyase | Ethanolamine → Acetaldehyde + Ammonium | cytosol | 4.3.1.7 | B790_RS0109335 or B790_RS0109340 or (B790_RS0111000 or purB) | -
Ethanolamine phosphorylase | Ethanolamine + phosphate → (2-Aminoethyl)phosphonate + Hydrogen peroxide | cytosol | 4.99.1.- | B790_RS0117545 | -
glucosamine-1-phosphate N-acetyltransferase | Acetyl-CoA + D-Glucosamine 1-phosphate → N-Acetyl-D-glucosamine 1-phosphate + CoA + H+ | cytosol | 2.3.1.157 | 1221294.3.3126_5_4.peg | -
glutamine synthetase (uaaAgld) | ATP + Ammonium + Undecaprenyl-diphospho-N-acetylmuramoyl-(N-acetylglucosamine)-L-alanyl-D-glutamyl-L-lysyl-D-alanyl-D-alanine → ADP + H+ + phosphate + Undecaprenyl-diphospho-N-acetylmuramoyl-(N-acetylglucosamine)-L-alanyl-D-glutaminyl-L-lysyl-D-alanyl-D-alanine | cytosol | 6.3.1.2 | B790_RS0110745 | -
3-hydroxybutyryl-CoA dehydrogenase | 3-hydroxyadipyl-CoA + NAD+ → 2 H+ + NADH + 3-Oxoadipyl-CoA | cytosol | 1.1.1.157 | - | -
Hexadecanoyl(palmitoyl)-glycerol-3-phosphate O-acyltransferase | Glycerol 3-phosphate + fa6coa,Iso-C16:0 CoA Isohexadecanoyl-CoA ⇌ 1-hexadecanoyl-sn-glycerol 3-phosphate + CoA | cytosol | - | B790_RS0114255 | -
phosphoglucosamine mutase | D-Glucosamine 1-phosphate ⇌ D-Glucosamine 6-phosphate | cytosol | 5.4.2.10 | 1221294.3.3047_3.peg | -
Polyglycerol-phosphate alpha-glucosyltransferase | Prenol-45n teichoic acid + 45 UDPglucose ⇌ 45 H+ + Prenol-45n teichoic acid-glucose substituted + 45 UDP | cytosol | - | B790_RS0112145 or B790_RS0107705 | -
Stearoyl-glycerol-3-phosphate O-acyltransferase | Glycerol 3-phosphate + Stearoyl-CoA (n-C18:0CoA) → 1-octadecanoyl-sn-glycerol 3-phosphate + CoA | cytosol | - | B790_RS0114255 | -
Tetradecanoyl-CoA(myristoyl)-glycerol-3-phosphate O-acyltransferase | Glycerol 3-phosphate + Tetradecanoyl-CoA (n-C14:0CoA) ⇌ 1-tetradecanoyl-sn-glycerol 3-phosphate + CoA | cytosol | - | B790_RS0114255 | -
DTDP-4-Dehydrorhamnose 3, 5-Epimerase | dTDP-4-dehydro-6-deoxy-alpha-D-glucose(2-) → dTDP-4-dehydro-6-deoxy-L-mannose(2-) | cytosol | 5.1.3.13 | - | -
Myristoyl-lipoteichoic acid synthesis n=24 linked glucose substituted | Myristoyllipoteichoic acid (n=24), linked, unsubstituted + 24 UDPglucose ⇌ 24 H+ + Myristoyllipoteichoic acid (n=24), linked, glucose substituted + 24 UDP | cytosol | - | B790_RS0112145 or B790_RS0107705 | -
Palmitoyl-lipoteichoic acid synthesis n=24 linked glucose substituted | Palmitoyllipoteichoic acid (n=24), linked, unsubstituted + 24 UDPglucose ⇌ 24 H+ + Palmitoyllipoteichoic acid (n=24), linked, glucose substituted + 24 UDP | cytosol | - | B790_RS0107705 or B790_RS0112145 | -
Stearoyl-lipoteichoic acsd synthesis n=24 linked glucose substituted | Stearoyllipoteichoic acid (n=24), linked, unsubstituted + 24 UDPglucose ⇌ 24 H+ + Stearoyllipoteichoic acid (n=24), linked, glucose substituted + 24 UDP | cytosol | - | B790_RS0112145 or B790_RS0107705 | -
Anteisopentadecanoyl-lipoteichoic acid synthesis n=24 linked glucose substituted | Anteisopentadecanoyllipoteichoic acid (n=24), linked, unsubstituted + 24 UDPglucose ⇌ Anteisopentadecanoyllipoteichoic acid (n=24), linked, glucose substituted + 24 H+ + 24 UDP | cytosol | - | B790_RS0112145 or B790_RS0107705 | -
Anteisoheptadecanoyl-lipoteichoic acid synthesis n=24 linked glucose substituted | Anteisoheptadecanoyllipoteichoic acid (n=24), linked, unsubstituted + 24 UDPglucose ⇌ Anteisoheptadecanoyllipoteichoic acid (n=24), linked, glucose substituted + 24 H+ + 24 UDP | cytosol | - | B790_RS0112145 or B790_RS0107705 | -
Isotetradecanoyl-lipoteichoic acid synthesis n=24 linked glucose substituted | Isotetradecanoyllipoteichoic acid (n=24), linked, unsubstituted + 24 UDPglucose ⇌ 24 H+ + Isotetradecanoyllipoteichoic acid (n=24), linked, glucose substituted + 24 UDP | cytosol | - | B790_RS0112145 or B790_RS0107705 | -
Isopentadecanoyl-lipoteichoic acid synthesis n=24 linked glucose substituted | Isopentadecanoyllipoteichoic acid (n=24), linked, unsubstituted + 24 UDPglucose ⇌ 24 H+ + Isopentadecanoyllipoteichoic acid (n=24), linked, glucose substituted + 24 UDP | cytosol | - | B790_RS0112145 or B790_RS0107705 | -
Isohexadecanoyl-lipoteichoic acid synthesis n=24 linked glucose substituted | Isohexadecanoyllipoteichoic acid (n=24), linked, unsubstituted + 24 UDPglucose ⇌ 24 H+ + Isohexadecanoyllipoteichoic acid (n=24), linked, glucose substituted + 24 UDP | cytosol | - | B790_RS0107705 or B790_RS0112145 | -
Isoheptadecanoyl-lipoteichoic acid synthesis n=24 linked glucose substituted | Isoheptadecanoyllipoteichoic acid (n=24), linked, unsubstituted + 24 UDPglucose ⇌ 24 H+ + Isoheptadecanoyllipoteichoic acid (n=24), linked, glucose substituted + 24 UDP | cytosol | - | B790_RS0107705 or B790_RS0112145 | -
UDP-N-acetylenolpyruvoylglucosamine reductase | H+ + NADPH + UDP-N-acetyl-3-O-(1-carboxyvinyl)-D-glucosamine → NADP+ + UDP-N-acetylmuramate | cytosol | 1.1.1.158 | B790_RS0109010 or murB | -
UDP-N-acetylmuramoyl-L-alanine synthetase | L-alanine + ATP + UDP-N-acetylmuramate → ADP + H+ + phosphate + UDP-N-acetylmuramoyl-L-alanine | cytosol | 6.3.2.8 | B790_RS0115580 or bioD | -
UDP-N-acetylmuramoyl-L-alanyl-D-glutamate synthetase | ATP + D-Glutamate + UDP-N-acetylmuramoyl-L-alanine → ADP + H+ + phosphate + UDP-N-acetylmuramoyl-L-alanyl-D-glutamate | cytosol | 6.3.2.9 | B790_RS0107880 | -
UDP-N-acetylmuramoyl-L-alanyl-D-glutamate:L-lysine ligase | ATP + L-lysine + UDP-N-acetylmuramoyl-L-alanyl-D-glutamate ⇌ ADP + H+ + phosphate + UDP-N-acetylmuramoyl-L-alanyl-alpha-D-glutamyl-L-lysine | cytosol | - | DY143_RS03305 or B790_RS0105475 | -
UDP-N-acetylmuramoyl-L-alanyl-D-glutamyl-meso-2,6-diaminopimelate synthetase | meso-2,6-Diaminoheptanedioate + ATP + UDP-N-acetylmuramoyl-L-alanyl-D-glutamate → ADP + H+ + phosphate + UDP-N-acetylmuramoyl-L-alanyl-D-gamma-glutamyl-meso-2,6-diaminopimelate | cytosol | 6.3.2.13 | B790_RS0114815 | -
UDP-N-acetylmuramoyl-L-alanyl-D-glutamyl-meso-2,6-diaminopimeloyl-D-alanyl-D-alanine synthetase | D-Alanyl-D-alanine + ATP + UDP-N-acetylmuramoyl-L-alanyl-D-gamma-glutamyl-meso-2,6-diaminopimelate → ADP + H+ + phosphate + UDP-N-acetylmuramoyl-L-alanyl-D-glutamyl-meso-2,6-diaminopimeloyl-D-alanyl-D-alanine | cytosol | 6.3.2.15 | - | -
phospho-N-acetylmuramoyl-pentapeptide-transferase (meso-2,6-diaminopimelate) | Undecaprenyl phosphate + UDP-N-acetylmuramoyl-L-alanyl-D-glutamyl-meso-2,6-diaminopimeloyl-D-alanyl-D-alanine → Undecaprenyl-diphospho-N-acetylmuramoyl-L-alanyl-D-glutamyl-meso-2,6-diaminopimeloyl-D-alanyl-D-alanine + UMP | cytosol | 2.7.8.13 | mraY or B790_RS0114805 | -
UDP-N-acetylglucosamine-N-acetylmuramyl-(pentapeptide)pyrophosphoryl-undecaprenol N-acetylglucosamine transferase | UDP-N-acetyl-alpha-D-glucosamine(2-) + Undecaprenyl-diphospho-N-acetylmuramoyl-L-alanyl-D-glutamyl-meso-2,6-diaminopimeloyl-D-alanyl-D-alanine → H+ + Undecaprenyl-diphospho-N-acetylmuramoyl-(N-acetylglucosamine)-L-ala-D-glu-meso-2,6-diaminopimeloyl-D-ala-D-ala + UDP | cytosol | 2.4.1.227 | murG or B790_RS0115585 | -
glutamine synthetase (uaagmda) | ATP + Ammonium + Undecaprenyl-diphospho-N-acetylmuramoyl-(N-acetylglucosamine)-L-ala-D-glu-meso-2,6-diaminopimeloyl-D-ala-D-ala → ADP + H+ + phosphate + Undecaprenyl-diphospho-N-acetylmuramoyl-(N-acetylglucosamine)-L-alanyl-D-glutaminyl-meso-2,6-diaminopimeloyl-D-alanyl-D-alanine | cytosol | 6.3.1.2 | B790_RS0110745 | -
Peptidoglycan subunit synthesis | Peptidoglycan polymer (n-1 subunits) + H+ + Undecaprenyl-diphospho-N-acetylmuramoyl-(N-acetylglucosamine)-L-ala-D-glu-meso-2,6-diaminopimeloyl-D-ala-D-ala → Peptidoglycan polymer (n subunits) + CO2 + Undecaprenyl diphosphate | cytosol | - | B790_RS0114790 or B790_RS0110400 | -
undecaprenyl-diphosphatase | H2O + Undecaprenyl diphosphate → H+ + phosphate + Undecaprenyl phosphate | cytosol | 3.6.1.27 | DY143_RS18900 or B790_RS0117330 or DY143_RS13170 | -
phospho-N-acetylmuramoyl-pentapeptide-transferase (gamma-glutamate) | UDP-N-acetylmuramoyl-L-alanyl-gamma-D-glutamyl-L-lysyl-D-alanyl-D-alanine + Undecaprenyl phosphate → Undecaprenyl-diphospho-N-acetylmuramoyl-L-alanyl-gamma-D-glutamyl-L-lysyl-D-alanyl-D-alanine + UMP | cytosol | 2.7.8.13 | B790_RS0114805 or mraY | -
UDP-N-acetylglucosamine-N-acetylmuramyl-(pentapeptide)pyrophosphoryl-undecaprenol N-acetylglucosamine transferase | Undecaprenyl-diphospho-N-acetylmuramoyl-L-alanyl-gamma-D-glutamyl-L-lysyl-D-alanyl-D-alanine + UDP-N-acetyl-alpha-D-glucosamine(2-) → H+ + Undecaprenyl-diphospho-N-acetylmuramoyl-(N-acetylglucosamine)-L-alanyl-gamma-D-glutamyl-L-lysyl-D-alanyl-D-alanine + UDP | cytosol | 2.4.1.227 | B790_RS0115585 or murG | -
glutamine synthetase (uaaGgla) | ATP + Ammonium + Undecaprenyl-diphospho-N-acetylmuramoyl-(N-acetylglucosamine)-L-alanyl-gamma-D-glutamyl-L-lysyl-D-alanyl-D-alanine → ADP + H+ + phosphate + Undecaprenyl-diphospho-N-acetylmuramoyl-(N-acetylglucosamine)-L-alanyl-D-isoglutaminyl-L-lysyl-D-alanyl-D-alanine | cytosol | 6.3.1.2 | B790_RS0110745 | -
Undecaprenyl diphosphate synthase | Farnesyl diphosphate + 8 Isopentenyl diphosphate → 8 Diphosphate + Undecaprenyl diphosphate | cytosol | 2.5.1.31 | B790_RS0108660 | -
URFGTT | 2-Octaprenyl-6-methoxy-1,4-benzoquinone + S-Adenosyl-L-methionine → 2-Octaprenyl-3-methyl-6-methoxy-1,4-benzoquinone + S-Adenosyl-L-homocysteine + H+ | cytosol | 2.1.1.- | 1221294.3.2463_13.peg | -

Subsystem: Cell wall biosynthesis